m9-EX_fru_e:10.0Context_Model (extrevaro/e-merlin): Biomass and maintenance functions
Organism: Escherichia coli str. K-12 substr. MG1655
3 reactions and 2 genes.
The model file names no subsystems; reactions are grouped by the subsystem or pathway that their identifiers have in BiGG, VMH, KEGG or MetaCyc, so a group may be only a fragment of its pathway.

1. E. coli biomass objective function (iJO1366) - WT - with 53.95 GAM estimate (BIOMASS_Ec_iJO1366_WT_53p95M)
   0.000223 10-Formyltetrahydrofolate [cytosol] + 0.000223 5-Methyltetrahydrofolate [cytosol] + 0.000279 Acetyl-CoA [cytosol] + 0.000223 2-Demethylmenaquinol 8 [cytosol] + 2.5e-05 [2Fe-2S] iron-sulfur cluster [cytosol] + 0.000223 Adenosylcobalamin [cytosol] + 0.000248 [4Fe-4S] iron-sulfur cluster [cytosol] + 0.499149 L-Alanine [cytosol] + 0.000223 S-Adenosyl-L-methionine [cytosol] + 0.28742 L-Arginine [cytosol] + 0.000223 Flavin adenine dinucleotide oxidized [cytosol] + 0.234232 L-Asparagine [cytosol] + 0.129799 CTP C9H12N3O14P3 [cytosol] + 0.000674 Copper [cytosol] + 0.234232 L-Aspartate [cytosol] + 0.006388 Fe2+ [cytosol] + 0.007428 Iron (Fe3+) [cytosol] + 0.088988 L-Cysteine [cytosol] + 54.12 ATP C10H12N5O13P3 [cytosol] + 0.024805 DATP C10H12N5O12P3 [cytosol] + 0.000116 Bis-molybdopterin guanine dinucleotide [cytosol] + 2e-06 Biotin [cytosol] + 0.025612 DCTP C9H12N3O13P3 [cytosol] + 0.004952 Calcium [cytosol] + 0.025612 DGTP C10H12N5O13P3 [cytosol] + 0.000223 Chorismate [cytosol] + 0.004952 Chloride [cytosol] + 0.000168 Coenzyme A [cytosol] + 2.4e-05 Co2+ [cytosol] + 0.255712 L-Glutamine [cytosol] + 0.255712 L-Glutamate [cytosol] + 0.024805 DTTP C10H13N2O14P3 [cytosol] + 0.595297 Glycine [cytosol] + 0.154187 Glycogen C6H10O5 [cytosol] + 0.000223 Enterochelin [cytosol] + 0.437778 L-Leucine [cytosol] + 3e-06 Lipoate (protein bound) [cytosol] + 0.333448 L-Lysine [cytosol] + 0.000223 Reduced glutathione [cytosol] + 0.209121 GTP C10H12N5O14P3 [cytosol] + 3.1e-05 Malonyl CoA C24H33N7O19P3S [cytosol] + 48.7529 H2O [cytosol] + 0.149336 L-Methionine [cytosol] + 0.000223 Heme O C49H56FeN4O5 [cytosol] + 0.008253 Magnesium [cytosol] + 0.000223 5,10-Methylenetetrahydrofolate [cytosol] + 0.092056 L-Histidine [cytosol] + 0.000658 Manganese [cytosol] + 0.012366 Phosphatidylethanolamine (dihexadecanoyl, n-C16:0) [cytosol] + 0.009618 Phosphatidylethanolamine (dihexadec-9enoyl, n-C16:1) [cytosol] + 7e-06 Molybdate [cytosol] + 0.004957 Phosphatidylethanolamine (dioctadec-11-enoyl, n-C18:1) [cytosol] + 7e-06 Molybdopterin cytosine dinucleotide [cytosol] + 7e-06 Molybdopterin guanine dinucleotide [cytosol] + 0.000223 Menaquinol 8 [cytosol] + 0.005707 Phosphatidylglycerol (dihexadecanoyl, n-C16:0) [cytosol] + 0.004439 Phosphatidylglycerol (dihexadec-9-enoyl, n-C16:1) [cytosol] + 0.002288 Phosphatidylglycerol (dioctadec-11-enoyl, n-C18:1) [cytosol] + 0.001787 Nicotinamide adenine dinucleotide [cytosol] + 4.5e-05 Nicotinamide adenine dinucleotide - reduced [cytosol] + 0.180021 L-Phenylalanine [cytosol] + 0.000112 Nicotinamide adenine dinucleotide phosphate [cytosol] + 0.000335 Nicotinamide adenine dinucleotide phosphate - reduced [cytosol] + 0.000223 Protoheme C34H30FeN4O4 [cytosol] + 0.012379 Ammonium [cytosol] + 0.282306 L-Isoleucine [cytosol] + 0.000307 Nickel [cytosol] + 0.214798 L-Proline [cytosol] + 0.18569 Potassium [cytosol] + 0.03327 Putrescine [cytosol] + 0.000223 Pyridoxal 5'-phosphate [cytosol] + 0.000223 Ubiquinol-8 [cytosol] + 0.140101 UTP C9H11N2O15P3 [cytosol] + 0.000223 5,6,7,8-Tetrahydrofolate [cytosol] + 0.411184 L-Valine [cytosol] + 0.000223 Thiamine diphosphate [cytosol] + 0.246506 L-Threonine [cytosol] + 0.000223 Riboflavin C17H20N4O6 [cytosol] + 0.000324 Zinc [cytosol] + 0.209684 L-Serine [cytosol] + 0.000223 Siroheme C42H36FeN4O16 [cytosol] + 0.004126 Sulfate [cytosol] + 0.006744 Spermidine [cytosol] + 0.055234 L-Tryptophan [cytosol] + 9.8e-05 Succinyl-CoA [cytosol] + 0.133993 L-Tyrosine [cytosol] + 5.5e-05 Undecaprenyl diphosphate [cytosol] + 0.008151 Core oligosaccharide lipid A [extracellular space] + 0.002944 Cardiolipin (tetrahexadecanoyl, n-C16:0) [periplasm] + 0.00229 Cardiolipin (tetrahexadec-9-enoyl, n-C16:1) [periplasm] + 0.00118 Cardiolipin (tetraoctadec-11-enoyl, n-C18:1) [periplasm] + 0.005381 Two linked disacharide tetrapeptide murein units (uncrosslinked, middle of chain) [periplasm] + 0.005448 Two disacharide linked murein units, tetrapeptide corsslinked tetrapeptide (A2pm->D-ala) (middle of chain) [periplasm] + 0.000673 Three disacharide linked murein units (tetrapeptide crosslinked tetrapeptide (A2pm->D-ala) & tetrapeptide corsslinked tetrapeptide (A2pm->D-ala)) (middle of chain) [periplasm] + 0.031798 Phosphatidylethanolamine (dihexadecanoyl, n-C16:0) [periplasm] + 0.024732 Phosphatidylethanolamine (dihexadec-9enoyl, n-C16:1) [periplasm] + 0.012747 Phosphatidylethanolamine (dioctadec-11-enoyl, n-C18:1) [periplasm] + 0.004892 Phosphatidylglycerol (dihexadecanoyl, n-C16:0) [periplasm] + 0.003805 Phosphatidylglycerol (dihexadec-9-enoyl, n-C16:1) [periplasm] + 0.001961 Phosphatidylglycerol (dioctadec-11-enoyl, n-C18:1) [periplasm] + 0.001345 Two linked disacharide tripeptide murein units (uncrosslinked, middle of chain) [periplasm] + 0.000605 Two disacharide linked murein units, tripeptide crosslinked tetrapeptide (A2pm->D-ala) (middle of chain) [periplasm] => 53.95 ADP C10H12N5O10P2 [cytosol] + 53.95 H+ [cytosol] + 53.9459 Phosphate [cytosol] + 0.749831 Diphosphate [cytosol]

2. ATP maintenance requirement (ATPM), EC 3.6.1.15, 3.6.1.3, 3.6.1.5
   ATP C10H12N5O13P3 + H2O => ADP C10H12N5O10P2 + H+ + Phosphate  (cytosol)

3. Nucleoside-triphosphatase (ATP) (NTP1), EC 3.6.1.15, 3.6.1.3, 3.6.1.5
   ATP C10H12N5O13P3 + H2O => ADP C10H12N5O10P2 + H+ + Phosphate  (cytosol)
   Genes: hscC [b0650] or rsgA [b4161]